495.30 (emmamglass/ProbioticsAndWomensHealth): Tryptophan metabolism
Organism: Neisseria elongata
9 reactions and 8 genes.
The model file names no subsystems; reactions are grouped by the subsystem or pathway that their identifiers have in BiGG, VMH, KEGG or MetaCyc, so a group may be only a fragment of its pathway.
Identifiers like lug:FPZ22_13385 are KEGG genes, often of other species, which seem to stand in for this genome's matching genes.

reaction | equation | compartment | EC | gene rule | PMID
2-Aminomuconate Aminohydrolase | o-Aminomuconate + H2O => 4-Oxalocrotonate + NH3 | cytosol | 3.5.99.5 | lug:FPZ22_13385 | -
Indole Acetamide Hydrolase | Indole-3-acetamide + H2O => Indoleacetate + NH3 | cytosol | 3.5.1.4 | lagg:B0E33_10030 or vei:Veis_0353 or nel:NELON_09105 or yin:CH53_3717 | -
Indole-3-acetaldehyde:NAD+ oxidoreductase | Indoleacetaldehyde + H2O + NAD <=> NADH + 2 H+ + Indoleacetate | cytosol | 1.2.1.3 | nel:NELON_09695 | -
3-Indoleacetonitrile aminohydrolase | 3-Indoleacetonitrile + 2 H2O <=> NH3 + Indoleacetate | cytosol | 3.5.5.1 | dar:Daro_3329 | -
5-Hydroxyindoleacetaldehyde:NAD+ oxidoreductase | 5-Hydroxyindoleacetaldehyde + H2O + NAD <=> 5-Hydroxyindoleacetate + NADH + 2 H+ | cytosol | 1.2.1.3 | nel:NELON_09695 | -
2-Oxoadipate Dehydrogenase Complex | 2-Oxoadipate + NAD + CoA <=> Glutaryl-CoA + NADH + CO2 | cytosol | 1.2.4.2, 1.8.1.4, 2.3.1.61 | nel:NELON_09520 | -
L-tryptophan:oxygen 2,3-oxidoreductase (decyclizing) | O2 + L-Tryptophan => N-Formylkynurenine | cytosol | 1.13.11.11, 1.13.11.52 | - | -
Formylkynurenine hydrolase | N-Formylkynurenine + H2O => Formylanthranilate + L-Alanine + H+ | cytosol | 3.7.1.3 | - | -
N-Formylanthranilate amidohydrolase | Formylanthranilate + H2O <=> Formate + H+ + Anthranilate | cytosol | 3.5.1.9 | - | -

Genes: lug:FPZ22_13385, lagg:B0E33_10030, vei:Veis_0353, nel:NELON_09105, yin:CH53_3717, nel:NELON_09695, nel:NELON_09520, dar:Daro_3329